One subsystem of AlgaGEM (anvasquezre/cobrapy_pipeline), a genome-scale metabolic model of an organism or community that the file does not name: 43 reactions and 36 genes.

reaction | equation | compartment | EC | gene rule | PMID
malate oxidoreductase, putative | (S)-Malate_c + NAD+ → Pyruvate_c + CO2_c + NADH | cytosol | 1.1.1.40 | CHLREDRAFT_126820 or CHLREDRAFT_147722 or CHLREDRAFT_196832 or CHLREDRAFT_196833 | -
phosphoenolpyruvate carboxylase, putative / PEP carboxylase, putative (PPC1) | H2O_c + Phosphoenolpyruvate_c + CO2_c → Orthophosphate_c + Oxaloacetate_c | cytosol | 4.1.1.31 | CHLREDRAFT_80312 | -
glyceraldehyde 3-phosphate dehydrogenase, chloroplast, putative / NADP-dependent glyceraldehydephosphate dehydrogenase, putative | (2R)-2-Hydroxy-3-(phosphonooxy)-propanal_c + Orthophosphate_c + NAD+ ⇌ 3-Phospho-D-glyceroyl phosphate + NADH + H+_c | cytosol | 1.2.1.12 | CHLREDRAFT_129019 or CHLREDRAFT_140618 or CHLREDRAFT_196442 | -
phosphoglycerate kinase, putative | ATP_c + 3-Phospho-D-glycerate_c ⇌ ADP_c + 3-Phospho-D-glyceroyl phosphate | cytosol | 2.7.2.3 | CHLREDRAFT_132210 | -
pyruvate kinase, putative | ADP_c + Phosphoenolpyruvate_c → ATP_c + Pyruvate_c | cytosol | 2.7.1.40 | CHLREDRAFT_136854 or CHLREDRAFT_196261 | -
phosphoenolpyruvate carboxykinase [ATP], putative / PEP carboxykinase, putative / PEPCK, putative | ATP_c + Oxaloacetate_c → ADP_c + Phosphoenolpyruvate_c + CO2_c | cytosol | - | CHLREDRAFT_196612 | -
pyruvate kinase, putative | NDP + Phosphoenolpyruvate_c → Nucleoside triphosphate + Pyruvate_c | cytosol | 2.7.1.40 | CHLREDRAFT_136854 or CHLREDRAFT_196261 | -
alanine aminotransferase, putative | L-Alanine_c + 2-Oxoglutarate_c ⇌ Pyruvate_c + L-Glutamate_c | cytosol | 2.6.1.2 | CHLREDRAFT_206184 | -
aspartate aminotransferase, cytoplasmic isozyme 2 / transaminase A (ASP4) | L-Aspartate_c + 2-Oxoglutarate_c ⇌ Oxaloacetate_c + L-Glutamate_c | cytosol | 2.6.1.1 | CHLREDRAFT_118364 or CHLREDRAFT_126943 or CHLREDRAFT_174097 or CHLREDRAFT_186959 or CHLREDRAFT_191703 | -
malate dehydrogenase, cytosolic, putative | (S)-Malate_c + NAD+ ⇌ Oxaloacetate_c + NADH + H+_c | cytosol | 1.1.1.37 | CHLREDRAFT_126023 or CHLREDRAFT_137163 or CHLREDRAFT_158129 or CHLREDRAFT_60444 | -
phosphoribulokinase (PRK) / phosphopentokinase | ATP_c + D-Ribulose 5-phosphate → ADP_c + D-Ribulose 1,5-bisphosphate | cytosol | 2.7.1.19 | CHLREDRAFT_195910 | -
malate oxidoreductase, putative | (S)-Malate_p + NADP+ → Pyruvate_p + CO2_p + NADPH | plastid | 1.1.1.40 | CHLREDRAFT_126820 or CHLREDRAFT_147722 or CHLREDRAFT_196832 or CHLREDRAFT_196833 | -
ribulose bisphosphate carboxylase small chain 1A / RuBisCO small subunit 1A (RBCS-1A) (ATS1A) | D-Ribulose 1,5-bisphosphate + CO2_p + H2O_p → 2 3-Phospho-D-glycerate_p | plastid | 4.1.1.39 | CHLREDRAFT_108283 or CHLREDRAFT_82986 or ChreCp049 | -
phosphoglycerate kinase, putative | ATP_p + 3-Phospho-D-glycerate_p ⇌ ADP_p + 3-Phospho-D-glyceroyl phosphate | plastid | 2.7.2.3 | CHLREDRAFT_132210 | -
glyceraldehyde 3-phosphate dehydrogenase, chloroplast, putative / NADP-dependent glyceraldehydephosphate dehydrogenase, putative | (2R)-2-Hydroxy-3-(phosphonooxy)-propanal_p + Orthophosphate_p + NAD+ ⇌ 3-Phospho-D-glyceroyl phosphate + NADH + H+_p | plastid | 1.2.1.12 | CHLREDRAFT_129019 or CHLREDRAFT_140618 or CHLREDRAFT_196442 | -
glyceraldehyde 3-phosphate dehydrogenase, chloroplast, putative / NADP-dependent glyceraldehydephosphate dehydrogenase, putative | (2R)-2-Hydroxy-3-(phosphonooxy)-propanal_p + Orthophosphate_p + NADP+ ⇌ 3-Phospho-D-glyceroyl phosphate + NADPH + H+_p | plastid | 1.2.1.12 | CHLREDRAFT_129019 or CHLREDRAFT_140618 or CHLREDRAFT_196442 | -
malate dehydrogenase, cytosolic, putative | (S)-Malate_p + NAD+ ⇌ Oxaloacetate_p + NADH + H+_p | plastid | 1.1.1.37 | CHLREDRAFT_126023 or CHLREDRAFT_137163 or CHLREDRAFT_158129 or CHLREDRAFT_60444 | -
aspartate aminotransferase, cytoplasmic isozyme 2 / transaminase A (ASP4) | L-Aspartate + 2-Oxoglutarate_p ⇌ Oxaloacetate_p + L-Glutamate_p | plastid | 2.6.1.1 | CHLREDRAFT_118364 or CHLREDRAFT_126943 or CHLREDRAFT_174097 or CHLREDRAFT_186959 or CHLREDRAFT_191703 | -
alanine aminotransferase, putative | L-Alanine + 2-Oxoglutarate_p ⇌ Pyruvate_p + L-Glutamate_p | plastid | 2.6.1.2 | CHLREDRAFT_206184 | -
pyruvate kinase, putative | ADP_p + Phosphoenolpyruvate_p → ATP_p + Pyruvate_p | plastid | 2.7.1.40 | CHLREDRAFT_136854 or CHLREDRAFT_196261 | -
phosphoribulokinase (PRK) / phosphopentokinase | ATP_p + D-Ribulose 5-phosphate → ADP_p + D-Ribulose 1,5-bisphosphate | plastid | 2.7.1.19 | CHLREDRAFT_195910 | -
alanine aminotransferase, putative | L-Alanine_m + 2-Oxoglutarate_m ⇌ Pyruvate_m + L-Glutamate_m | mitochondrion | 2.6.1.2 | CHLREDRAFT_206184 | -
aspartate aminotransferase, cytoplasmic isozyme 2 / transaminase A (ASP4) | L-Aspartate_m + 2-Oxoglutarate_m ⇌ Oxaloacetate_m + L-Glutamate_m | mitochondrion | 2.6.1.1 | CHLREDRAFT_118364 or CHLREDRAFT_126943 or CHLREDRAFT_174097 or CHLREDRAFT_186959 or CHLREDRAFT_191703 | -
malate dehydrogenase, cytosolic, putative | (S)-Malate_m + NAD+ ⇌ Oxaloacetate_m + NADH + H+_m | mitochondrion | 1.1.1.37 | CHLREDRAFT_126023 or CHLREDRAFT_137163 or CHLREDRAFT_158129 or CHLREDRAFT_60444 | -
malate dehydrogenase, cytosolic, putative | (S)-Malate_x + NAD+_x ⇌ Oxaloacetate_x + NADH_x + H+_x | peroxisome | 1.1.1.37 | CHLREDRAFT_126023 or CHLREDRAFT_137163 or CHLREDRAFT_158129 or CHLREDRAFT_60444 | -
fructose-1,6-bisphosphatase, putative / D-fructose-1,6-bisphosphate 1-phosphohydrolase, putative / FBPase, putative | D-Fructose 1,6-bisphosphate + H2O_p → D-Fructose 6-phosphate + Orthophosphate_p | plastid | 3.1.3.11 | CHLREDRAFT_24084 | -
transketolase, putative | D-Fructose 6-phosphate + (2R)-2-Hydroxy-3-(phosphonooxy)-propanal_p → D-Erythrose 4-phosphate + D-Xylulose 5-phosphate | plastid | 2.2.1.1 | CHLREDRAFT_141319 | -
fructose-bisphosphate aldolase, putative | Glycerone phosphate_p + D-Erythrose 4-phosphate → Sedoheptulose 1,7-bisphosphate | plastid | 4.1.2.13 | CHLREDRAFT_152892 or CHLREDRAFT_24459 or CHLREDRAFT_29185 | -
sedoheptulose-1,7-bisphosphatase, chloroplast / sedoheptulose-bisphosphatase | Sedoheptulose 1,7-bisphosphate + H2O_p → Sedoheptulose 7-phosphate + Orthophosphate_p | plastid | 3.1.3.37 | CHLREDRAFT_189186 | -
ribulose-phosphate 3-epimerase, cytosolic, putative / pentose-5-phosphate 3-epimerase, putative | D-Ribulose 5-phosphate ⇌ D-Xylulose 5-phosphate | plastid | 5.1.3.1 | CHLREDRAFT_135614 or CHLREDRAFT_6964 | -
transketolase, putative | D-Sedoheptulose 7-phosphate + (2R)-2-Hydroxy-3-(phosphonooxy)-propanal_p ⇌ D-Ribose 5-phosphate + D-Xylulose 5-phosphate | plastid | 2.2.1.1 | CHLREDRAFT_141319 | -
ribose 5-phosphate isomerase-related | D-Ribose 5-phosphate ⇌ D-Ribulose 5-phosphate | plastid | 5.3.1.6 | CHLREDRAFT_55838 | -
fructose-bisphosphate aldolase, putative | beta-D-Fructose 1,6-bisphosphate ⇌ Glycerone phosphate_c + (2R)-2-Hydroxy-3-(phosphonooxy)-propanal_c | cytosol | 4.1.2.13 | CHLREDRAFT_152892 or CHLREDRAFT_24459 or CHLREDRAFT_29185 | -
triosephosphate isomerase, chloroplast, putative | (2R)-2-Hydroxy-3-(phosphonooxy)-propanal_c ⇌ Glycerone phosphate_c | cytosol | 5.3.1.1 | CHLREDRAFT_26265 | -
fructose-1,6-bisphosphate aldolase (EC:4.1.2.13) | Glycerone phosphate_c + (2R)-2-Hydroxy-3-(phosphonooxy)-propanal_c → D-Fructose 1,6-bisphosphate | cytosol | 4.1.2.13 | CHLREDRAFT_152892 or CHLREDRAFT_24459 or CHLREDRAFT_29185 | -
fructose-1,6-bisphosphatase, putative / D-fructose-1,6-bisphosphate 1-phosphohydrolase, putative / FBPase, putative | D-Fructose 1,6-bisphosphate + H2O_c → D-Fructose 6-phosphate + Orthophosphate_c | cytosol | 3.1.3.11 | CHLREDRAFT_24084 | -
fructose-bisphosphate aldolase, putative | Glycerone phosphate_c + D-Erythrose 4-phosphate → Sedoheptulose 1,7-bisphosphate | cytosol | 4.1.2.13 | CHLREDRAFT_152892 or CHLREDRAFT_24459 or CHLREDRAFT_29185 | -
sedoheptulose-1,7-bisphosphatase, chloroplast / sedoheptulose-bisphosphatase | Sedoheptulose 1,7-bisphosphate + H2O_c → Sedoheptulose 7-phosphate + Orthophosphate_c | cytosol | 3.1.3.37 | CHLREDRAFT_189186 | -
transketolase, putative | D-Sedoheptulose 7-phosphate + (2R)-2-Hydroxy-3-(phosphonooxy)-propanal_c ⇌ D-Ribose 5-phosphate + D-Xylulose 5-phosphate | cytosol | 2.2.1.1 | CHLREDRAFT_141319 | -
ribose 5-phosphate isomerase-related | D-Ribose 5-phosphate ⇌ D-Ribulose 5-phosphate | cytosol | 5.3.1.6 | CHLREDRAFT_55838 | -
ribulose-phosphate 3-epimerase, cytosolic, putative / pentose-5-phosphate 3-epimerase, putative | D-Ribulose 5-phosphate ⇌ D-Xylulose 5-phosphate | cytosol | 5.1.3.1 | CHLREDRAFT_135614 or CHLREDRAFT_6964 | -
fructose-bisphosphate aldolase, putative | beta-D-Fructose 1,6-bisphosphate ⇌ Glycerone phosphate_p + (2R)-2-Hydroxy-3-(phosphonooxy)-propanal_p | plastid | 4.1.2.13 | CHLREDRAFT_152892 or CHLREDRAFT_24459 or CHLREDRAFT_29185 | -
triosephosphate isomerase, chloroplast, putative | (2R)-2-Hydroxy-3-(phosphonooxy)-propanal_p ⇌ Glycerone phosphate_p | plastid | 5.3.1.1 | CHLREDRAFT_26265 | -

Genes: CHLREDRAFT_108283, CHLREDRAFT_82986, ChreCp049, CHLREDRAFT_136854, CHLREDRAFT_196261, CHLREDRAFT_126820, CHLREDRAFT_147722, CHLREDRAFT_196832, CHLREDRAFT_196833, CHLREDRAFT_206184, CHLREDRAFT_196612, CHLREDRAFT_126023, CHLREDRAFT_137163, CHLREDRAFT_158129, CHLREDRAFT_60444, CHLREDRAFT_80312, CHLREDRAFT_118364, CHLREDRAFT_126943, CHLREDRAFT_174097, CHLREDRAFT_186959, CHLREDRAFT_191703, CHLREDRAFT_24084, CHLREDRAFT_26265, CHLREDRAFT_55838, CHLREDRAFT_129019, CHLREDRAFT_140618, CHLREDRAFT_196442, CHLREDRAFT_141319, CHLREDRAFT_152892, CHLREDRAFT_24459, CHLREDRAFT_29185, CHLREDRAFT_132210, CHLREDRAFT_195910, CHLREDRAFT_135614, CHLREDRAFT_6964, CHLREDRAFT_189186

Subsystem: Carbon fixation